Arginine and proline metabolism in Escherichia coli EC1846
Subsystem of AGORA2 Escherichia coli EC1846, a genome-scale metabolic model of Escherichia coli EC1846, version 2.01. It holds 45 reactions and 73 genes.

1. 1-Pyrroline-4-hydroxy-2-carboxylate aminohydrolase (decyclizing) (1P4H2CBXLAH), EC 3.5.4.22
   1-Pyrroline-4-hydroxy-2-carboxylate + H2O + H+ ⇌ 2,5-Dioxopentanoate + Ammonium  (cytosol)
   Genes: ECEC1846_RS23025

2. 5-deoxyadenosine nuclosidase (5DOAN)
   5-Deoxyadenosine + H2O → 5-deoxyribose + Adenine  (cytosol)

3. Trans-aconitate methyltransferase (ACONMT), EC 2.1.1.144
   trans-Aconitate + S-Adenosyl-L-methionine → E-3-carboxy-2-pentenedioate 6-methyl ester + S-Adenosyl-L-homocysteine  (cytosol)
   Genes: ECEC1846_RS15900 or WP_001286577.1

4. S-Adenosyl-L-methionine:[myelin-basic-protein]-arginine N-omega methyltransferase (MBPAOMT)
   S-Adenosyl-L-methionine + [Myeline basic protein] L-arginine ⇌ S-Adenosyl-L-homocysteine + H+ + [Myeline basic protein] N(omega)-methyl-L-arginine  (cytosol)
   Genes: WP_000096047.1

5. acetylornithine transaminase (ACOTA), EC 2.6.1.11
   N(2)-acetyl-L-ornithine + 2-Oxoglutarate ⇌ 2-acetamido-5-oxopentanoate + L-glutamate  (cytosol)
   Genes: 1005541.3.4812_7.peg

6. glutamate 5-kinase (GLU5K), EC 2.7.2.11
   ATP + L-glutamate → ADP + L-Glutamate 5-phosphate  (cytosol)
   Genes: 1005541.3.262.peg

7. Glutamate-5-semialdehyde dehydrogenase, reversible (G5SDr), EC 1.2.1.41
   L-Glutamate 5-phosphate + H+ + NADPH ⇌ L-Glutamate 5-semialdehyde + NADP+ + phosphate  (cytosol)
   Genes: ECEC1846_RS23860

8. ornithine transacetylase (ORNTAC), EC 2.3.1.35
   N(2)-acetyl-L-ornithine + L-glutamate ⇌ N-acetyl-L-glutamate(2-) + Ornithine  (cytosol)
   Genes: 1005541.3.4811.peg

9. acetylglutamate kinase (ACGK), EC 2.7.2.8
   N-acetyl-L-glutamate(2-) + ATP → N-acetyl-L-gamma-glutamyl phosphate(3-) + ADP  (cytosol)
   Genes: (WP_001295507.1 or ECEC1846_RS02340) or (ECEC1846_RS02340 or WP_001295507.1)

10. L-Arginine:glycine amidinotransferase (ARGAMDTR)
   4-Aminobutanoate + L-arginine ⇌ 4-Guanidinobutanoate + Ornithine  (cytosol)
   Genes: ECEC1846_RS09785 or ECEC1846_RS00350 or ECEC1846_RS02400 or ECEC1846_RS20815

11. 4-Guanidinobutanoate amidinohydrolase (4GBTAH)
   4-Guanidinobutanoate + H2O ⇌ 4-Aminobutanoate + Urea  (cytosol)
   Genes: WP_001301830.1 or ECEC1846_RS23405

12. urease (UREA), EC 3.5.1.5
   H2O + 2 H+ + Urea → CO2 + 2 Ammonium  (cytosol)
   Genes: (ECEC1846_RS19220 and ECEC1846_RS19230 and ECEC1846_RS19225) or (ECEC1846_RS19235 and (ECEC1846_RS19215 or WP_000966485.1) and (WP_001021389.1 or ECEC1846_RS19205) and (ECEC1846_RS19210 or WP_001142971.1))

13. Adenosylmethionine Decarboxylase (ADMDC), EC 4.1.1.50
   S-Adenosyl-L-methionine + H+ → S-Adenosylmethioninamine + CO2  (cytosol)
   Genes: ECEC1846_RS24610

14. allophanate hydrolase (ALPHNH), EC 3.5.1.54
   Allophanate + H2O + 3 H+ → 2 CO2 + 2 Ammonium  (cytosol)
   Genes: ECEC1846_RS21660 and ECEC1846_RS21655

15. amidase (AMID), EC 3.5.1.4
   4-Guanidinobutanamide + H2O → 4-Guanidinobutanoate + Ammonium  (cytosol)
   Genes: ECEC1846_RS23980

16. amidase (AMID2), EC 3.5.1.4
   H2O + 2-Phenylacetamide → Ammonium + phenylacetate  (cytosol)
   Genes: ECEC1846_RS23980

17. amidase (AMID4), EC 3.5.1.4
   Acetamide + H2O → Acetate + Ammonium  (cytosol)
   Genes: ECEC1846_RS23980

18. amidase (AMID5), EC 3.5.1.4
   Acrylamide + H2O → acrylate + Ammonium  (cytosol)
   Genes: ECEC1846_RS23980

19. arginine decarboxylase (ARGDC), EC 4.1.1.19
   L-arginine + H+ → agmatinium(2+) + CO2  (cytosol)
   Genes: ECEC1846_RS01485 or ECEC1846_RS07535 or (WP_001295380.1 or WP_000978640.1)

20. agmatinase (AGMT), EC 3.5.3.11
   agmatinium(2+) + H2O → Putrescine + Urea  (cytosol)
   Genes: ECEC1846_RS07545 or WP_000105566.1

21. Spermidine:putrescine 4-aminobutyltransferase (PSCNABT)
   Putrescine + Spermidine ⇌ trimethylenediaminium + Homospermidine  (cytosol)
   Genes: ECEC1846_RS02440 or WP_001301705.1

22. Putrescine:putrescine 4-aminobutyltransferase (ammonia-forming) (PTRCABT)
   2 Putrescine ⇌ Homospermidine + Ammonium  (cytosol)
   Genes: ECEC1846_RS02440 or WP_001301705.1

23. Putrescine Transaminase (PTRCTA), EC 2.6.1.29
   2-Oxoglutarate + Putrescine → 4-Aminobutanal + L-glutamate  (cytosol)
   Genes: WP_001303670.1 or ECEC1846_RS06885

24. Arginine racemase (ARGR)
   L-arginine ⇌ D-arginine  (cytosol)
   Genes: ECEC1846_RS02915 or ECEC1846_RS10835

25. Arginine succinyltransferase (AST), EC 2.3.1.109
   L-arginine + Succinyl-CoA → CoA + H+ + N2-Succinyl-L-arginine  (cytosol)
   Genes: WP_000989419.1 or ECEC1846_RS14630

26. Succinylarginine dihydrolase (SADH), EC 2.6.1.69
   2 H2O + 2 H+ + N2-Succinyl-L-arginine → CO2 + 2 Ammonium + N2-Succinyl-L-ornithine  (cytosol)
   Genes: ECEC1846_RS14640 or WP_000995025.1

27. Succinylornithine transaminase (SOTA), EC 2.6.1.81
   2-Oxoglutarate + N2-Succinyl-L-ornithine → L-glutamate + N2-Succinyl-L-glutamate 5-semialdehyde  (cytosol)
   Genes: ECEC1846_RS14625

28. Succinylglutamic semialdehyde dehydrogenase (SGSAD), EC 1.2.1.71
   H2O + NAD+ + N2-Succinyl-L-glutamate 5-semialdehyde → 2 H+ + NADH + N2-Succinyl-L-glutamate  (cytosol)
   Genes: ECEC1846_RS14635

29. Succinylglutamate desuccinylase (SGDS), EC 3.5.1.96
   H2O + N2-Succinyl-L-glutamate → L-glutamate + Succinate  (cytosol)
   Genes: (WP_000368529.1 or ECEC1846_RS14645) or (WP_000368529.1 or ECEC1846_RS14645)

30. Carbamate kinase (CBMK)
   ATP + CO2 + Ammonium → ADP + Carbamoyl phosphate + 2 H+  (cytosol)
   Genes: WP_000855395.1 or ECEC1846_RS23490 or WP_000661633.1 or ECEC1846_RS22455 or WP_000038002.1

31. N-acetylornithine carbamoyltransferase (ACOCT), EC 2.1.3.9
   N(2)-acetyl-L-ornithine + Carbamoyl phosphate → N-Acetyl-L-citrulline + phosphate  (cytosol)
   Genes: ECEC1846_RS07555 or ECEC1846_RS09780 or WP_000098609.1 or WP_000087304.1

32. Creatinine iminohydrolase (CRTNIH)
   creatinine + H2O + H+ ⇌ N-Methylhydantoin + Ammonium  (cytosol)
   Genes: WP_001176295.1 or ECEC1846_RS16855

33. L-Erythro-4-Hydroxyglutamate:2-Oxoglutarate Aminotransferase (EHGLAT), EC 2.6.1.1
   2-Oxoglutarate + erythro-4-hydroxy-L-glutamate(1-) → 4-hydroxy-2-oxoglutarate(2-) + L-glutamate  (cytosol)
   Genes: ECEC1846_RS20280

34. 2-dehydro-3-deoxy-phosphogluconate aldolase (DDPGA), EC 4.1.2.14
   4-hydroxy-2-oxoglutarate(2-) ⇌ glyoxylate + Pyruvate  (cytosol)
   Genes: (ECEC1846_RS14105 and ECEC1846_RS14105) or ECEC1846_RS14105

35. gamma-glutamyl-gamma aminobutyric acid dehydrogenase (GGGABADr), EC 1.2.1.-
   gamma-glutamyl-gamma-butyraldehyde + H2O + NADP+ ⇌ gamma-glutamyl-gamma aminobutyric acid + 2 H+ + NADPH  (cytosol)
   Genes: ECEC1846_RS16720 or (ECEC1846_RS05280 or WP_000799956.1)

36. Gamma-glutamyl-gamma aminobutyric acid dehydrogenase, NAD (GGGABARr), EC 1.2.1.-
   gamma-glutamyl-gamma-butyraldehyde + H2O + NAD+ ⇌ gamma-glutamyl-gamma aminobutyric acid + 2 H+ + NADH  (cytosol)
   Genes: ECEC1846_RS16720 or (ECEC1846_RS05280 or WP_000799956.1)

37. methylthioadenosine nucleosidase (MTAN), EC 3.2.2.16
   5-Methylthioadenosine + H2O → 5-Methylthio-D-ribose + Adenine  (cytosol)
   Genes: ECEC1846_RS24415 and ECEC1846_RS24415

38. L-ProlineNADP+ 5-oxidoreductase (P5CRyr), EC 1.5.1.2
   NADP+ + L-proline ⇌ 1-Pyrroline-5-carboxylate + 2 H+ + NADPH  (cytosol)
   Genes: WP_001301911.1 or ECEC1846_RS23175

39. L-ProlineNAD+ 5-Oxidoreductase (PRO1x), EC 1.5.1.2, 1.5.99.8
   NAD+ + L-proline → 1-Pyrroline-5-carboxylate + 2 H+ + NADH  (cytosol)
   Genes: WP_001301911.1 or ECEC1846_RS23175

40. Proline Dehydrogenase (PROD2), EC 1.5.-.-, 1.5.99.8
   FAD + L-proline → 1-Pyrroline-5-carboxylate + FADH2 + H+  (cytosol)
   Genes: ECEC1846_RS19505

41. Proline dehydrogenase (trans-4-Hydroxy-L-proline) (PROD3), EC 1.5.99.8
   trans-4-hydroxy-L-proline + FAD ⇌ L-1-Pyrroline-3-hydroxy-5-carboxylate + FADH2 + H+  (cytosol)
   Genes: ECEC1846_RS19505

42. Glutathionylspermidine amidase (GSPMDA), EC 3.5.1.78
   Glutathionylspermidine + H2O → Reduced glutathione + Spermidine  (cytosol)
   Genes: ECEC1846_RS07285

43. Glutathionylspermidine synthetase (GSPMDS), EC 6.3.1.8
   ATP + Reduced glutathione + Spermidine → ADP + Glutathionylspermidine + H+ + phosphate  (cytosol)
   Genes: ECEC1846_RS07285

44. Spermidine acetyltransferase (SPMDAT1), EC 2.3.1.57
   Acetyl-CoA + Spermidine → N(1)-acetylspermidinium(2+) + CoA + H+  (cytosol)
   Genes: WP_001138581.1 or ECEC1846_RS15425

45. Spermidine acetyltransferase (N8) (SPMDAT2), EC 2.3.1.57, 2.6.1.29
   Acetyl-CoA + Spermidine → CoA + H+ + N(8)-acetylspermidinium(2+)  (cytosol)
   Genes: ECEC1846_RS15425 or WP_001138581.1

Genes: ECEC1846_RS23025, WP_001301830.1, ECEC1846_RS23405, WP_001295507.1, ECEC1846_RS02340, ECEC1846_RS07555, ECEC1846_RS09780, WP_000098609.1, WP_000087304.1, ECEC1846_RS15900, WP_001286577.1, 1005541.3.4812_7.peg, ECEC1846_RS24610, ECEC1846_RS07545, WP_000105566.1, ECEC1846_RS21660, ECEC1846_RS21655, ECEC1846_RS23980, ECEC1846_RS09785, ECEC1846_RS00350, ECEC1846_RS02400, ECEC1846_RS20815, ECEC1846_RS01485, ECEC1846_RS07535, WP_001295380.1, WP_000978640.1, ECEC1846_RS02915, ECEC1846_RS10835, WP_000989419.1, ECEC1846_RS14630, WP_000855395.1, ECEC1846_RS23490, WP_000661633.1, ECEC1846_RS22455, WP_000038002.1, WP_001176295.1, ECEC1846_RS16855, ECEC1846_RS14105, ECEC1846_RS20280, ECEC1846_RS23860, ECEC1846_RS16720, ECEC1846_RS05280, WP_000799956.1, 1005541.3.262.peg, ECEC1846_RS07285, WP_000096047.1, ECEC1846_RS24415, 1005541.3.4811.peg, WP_001301911.1, ECEC1846_RS23175, ECEC1846_RS19505, ECEC1846_RS02440, WP_001301705.1, WP_001303670.1, ECEC1846_RS06885, ECEC1846_RS14640, WP_000995025.1, WP_000368529.1, ECEC1846_RS14645, ECEC1846_RS14635, ECEC1846_RS14625, WP_001138581.1, ECEC1846_RS15425, ECEC1846_RS19220, ECEC1846_RS19230, ECEC1846_RS19225, ECEC1846_RS19235, ECEC1846_RS19215, WP_000966485.1, WP_001021389.1, ECEC1846_RS19205, ECEC1846_RS19210, WP_001142971.1